Model Exported from COBRA Toolbox (hongzhonglu/yeast_GEM_multi_omics_analysis): Tryptophan metabolism
Organism: Saccharomyces cerevisiae S288C
9 reactions and 9 genes.

- H+ + indole-3-pyruvate → CO2 + indol-3-ylacetaldehyde in the cytoplasm. indole-3-pyruvate decarboxylase, encoded by PDC6 [YGR087C] or PDC1 [YLR044C] or PDC5 [YLR134W].
- H2O + indol-3-ylacetaldehyde + NADP(+) → 2 H+ + indole-3-acetate + NADPH in the cytoplasm. aldehyde dehydrogenase (indole-3-acetaldehyde, NADP), encoded by ALD6 [YPL061W].
- L-tryptophan + oxygen → N-formyl-L-kynurenine in the cytoplasm. L-tryptophan:oxygen 2,3-oxidoreductase (decyclizing), encoded by BNA2 [YJR078W].
- H2O + N-formyl-L-kynurenine → formate + H+ + L-kynurenine in the cytoplasm. N-formyl-L-kynurenine amidohydrolase, encoded by BNA7 [YDR428C].
- H+ + L-kynurenine + NADPH + oxygen → 3-hydroxy-L-kynurenine + H2O + NADP(+) in the cytoplasm. kynurenine 3-monooxygenase, encoded by BNA4 [YBL098W].
- 3-hydroxy-L-kynurenine + H2O → 3-hydroxyanthranilate + H+ + L-alanine in the cytoplasm. 3-hydroxy-L-kynurenine hydrolase, encoded by BNA5 [YLR231C]. model.S(601,40) curated (PR #222)
- 3-hydroxyanthranilate + oxygen → 2-amino-3-carboxymuconate-6-semialdehyde in the cytoplasm. 3-hydroxyanthranilate 3,4-dioxygenase, encoded by BNA1 [YJR025C]. KEGG ID curated (PR #220) | model.S(601,42) curated (PR #222)
- 2-amino-3-carboxymuconate-6-semialdehyde → H+ + H2O + quinolinate in the cytoplasm. spontaneous 2-amino-3-carboxymuconate-6-semialdehyde to quinolinate, no gene assigned. model.S(601,849) curated (PR #222)
- 2 H+ + NADPH + kynurenic acid → H2O + NADP(+) + quinaldic acid in the cytoplasm. spontaneous kynurenic acid to quinaldic acid, no gene assigned. MetaNetX ID curated (PR #220) | KEGG ID curated (PR #220) | model.S(951,848) curated (PR #222) | model.S(955,848) curated (PR #222) | model.S(610,848) curated (PR #222) | model.S(601,848) curated (PR #222)

Genes: BNA5, BNA1, ALD6, PDC6, PDC1, PDC5, BNA4, BNA2, BNA7